One subsystem of ecModel_batch (SysBioChalmers/EnzymeConstrained_humanModels), a genome-scale metabolic model of Homo sapiens: 13 reactions and 2 genes.

1. HMR_8613
   2 aquacob(III)alamin + H+ + NADH => 2 cob(II)alamin + 2 H2O + NAD+  (cytosol)

2. (arm)
   ATP + cob(II)alamin + H+ => pmet_HMR_8615  (mitochondria)
   Genes: MMAB or MMAA

3. (No1)
   pmet_HMR_8615 [mitochondria] + 9.3339e-07 prot_Q96EY8 [extracellular] => cob(I)alamin [mitochondria] + triphosphate [mitochondria]
   Genes: MMAB

4. (arm)
   ATP [mitochondria] + cob(I)alamin [mitochondria] + H+ [cytosol] => pmet_HMR_8616 [mitochondria]
   Genes: MMAB or MMAA

5. (No1)
   9.3339e-07 prot_Q96EY8 [extracellular] + pmet_HMR_8616 [mitochondria] => cobamide-coenzyme [mitochondria] + triphosphate [mitochondria]
   Genes: MMAB

6. (reversible) (arm)
   cobamide-coenzyme + triphosphate => pmet_HMR_8616_REV  (mitochondria)
   Genes: MMAB or MMAA

7. (reversible) (No1)
   9.3339e-07 prot_Q96EY8 [extracellular] + pmet_HMR_8616_REV [mitochondria] => ATP [mitochondria] + cob(I)alamin [mitochondria] + H+ [cytosol]
   Genes: MMAB

8. (reversible) (arm)
   cob(I)alamin + triphosphate => pmet_HMR_8615_REV  (mitochondria)
   Genes: MMAB or MMAA

9. (reversible) (No1)
   9.3339e-07 prot_Q96EY8 [extracellular] + pmet_HMR_8615_REV [mitochondria] => ATP [mitochondria] + cob(II)alamin [mitochondria] + H+ [mitochondria]
   Genes: MMAB

10. (reversible) (No2)
   2.1204e-06 prot_Q8IVH4 [extracellular] + pmet_HMR_8615_REV [mitochondria] => ATP [mitochondria] + cob(II)alamin [mitochondria] + H+ [mitochondria]
   Genes: MMAA

11. (reversible) (No2)
   2.1204e-06 prot_Q8IVH4 [extracellular] + pmet_HMR_8616_REV [mitochondria] => ATP [mitochondria] + cob(I)alamin [mitochondria] + H+ [cytosol]
   Genes: MMAA

12. (No2)
   2.1368e-06 prot_Q8IVH4 [extracellular] + pmet_HMR_8616 [mitochondria] => cobamide-coenzyme [mitochondria] + triphosphate [mitochondria]
   Genes: MMAA

13. (No2)
   pmet_HMR_8615 [mitochondria] + 2.1368e-06 prot_Q8IVH4 [extracellular] => cob(I)alamin [mitochondria] + triphosphate [mitochondria]
   Genes: MMAA

Subsystem: Vitamin B12 metabolism